One subsystem of Path2Models BMID000000141110, a genome-scale metabolic model of Laribacter hongkongensis (strain HLHK9): 1 reaction and 1 gene.
The model assigns no subsystems; reactions are grouped by the KEGG pathway of their KEGG reaction, so a group may be only a fragment of its pathway. Arrows are two-way because the pipeline did not curate directions.

reaction | equation | compartment | EC | gene rule | PMID
Phosphatidylcholine 2-acylhydrolase | linoleate + 1-acylglycerophosphocholine ⇌ a 1,2-diacyl-sn-glycero-3-phosphocholine + H2O | intracellular | 3.1.1.4 | LHK_00790 | -

Subsystem: Linoleic acid metabolism